One subsystem of AGORA2 Staphylococcus aureus M0823, a genome-scale metabolic model of Staphylococcus aureus M0823, version 2.01: 4 reactions and 4 genes.

- Adenine + 5-Phospho-alpha-D-ribose 1-diphosphate → AMP + Diphosphate in the cytosol. Adenine Phosphoribosyltransferase (EC 2.4.2.7, 2.4.2.8), encoded by U3K_RS12570.
- Guanine + 5-Phospho-alpha-D-ribose 1-diphosphate → GMP + Diphosphate in the cytosol. Guanine Phosphoribosyltransferase (EC 2.4.2.22, 2.4.2.7, 2.4.2.8), encoded by U3K_RS06435.
- Hypoxanthine + 5-Phospho-alpha-D-ribose 1-diphosphate → IMP + Diphosphate in the cytosol. Hypoxanthine Phosphoribosyltransferase (Hypoxanthine) (EC 2.4.2.8), encoded by U3K_RS06435.
- 5-Phospho-alpha-D-ribose 1-diphosphate + uracil → Diphosphate + UMP in the cytosol. uracil phosphoribosyltransferase (EC 2.4.2.9), encoded by (U3K_RS09885 or U3K_RS15060) and U3K_RS09885.

Genes: U3K_RS12570, U3K_RS06435, U3K_RS09885, U3K_RS15060

Subsystem: Nucleotide salvage pathway